One subsystem of iMM_madrid (HelikarLab/COMO), a genome-scale metabolic model of Mus musculus: 8 reactions and 3 genes.

1. Itaconate--CoA ligase (GDP-forming), mitochondrial, EC 6.2.1.4
   CoA + GTP + Itaconic Acid <-> Orthophosphate + GDP + Itaconyl Coenzyme A  (mitochondrion)
   Genes: Suclg1 and Suclg2

2. Mesaconate--CoA ligase (GDP-forming)
   CoA + GTP + Mesaconate <-> Orthophosphate + GDP + Mesaconyl Coenzyme A  (mitochondrion)
   Genes: Suclg1 and Suclg2

3. Mesaconyl-CoA pyruvate-lyase
   H2O + Mesaconyl Coenzyme A -> Pyruvate + Acetyl Coenzyme A  (mitochondrion)

4. Methylglutaconase, mitochondrial
   (3S)-Citramalyl Coenzyme A <-> H2O + Mesaconyl Coenzyme A  (mitochondrion)

5. L-Citramalyl-CoA hydro-lyase, mitochondrial, EC 4.2.1.56
   H2O + Itaconyl Coenzyme A <-> (3S)-Citramalyl Coenzyme A  (mitochondrion)

6. L-Citramalyl-CoA pyruvate-lyase, EC 4.1.3.25
   (3S)-Citramalyl Coenzyme A -> Pyruvate + Acetyl Coenzyme A  (mitochondrion)

7. Itaconate  CoA ligase  ADP forming   mitochondrial, EC 6.2.1.5
   CoA + ATP + Itaconic Acid -> ADP + Orthophosphate + Itaconyl Coenzyme A  (mitochondrion)
   Genes: Suclg1 and Sucla2

8. Mesaconate--CoA ligase (ADP-forming), mitochondrial
   CoA + ATP + Mesaconate -> ADP + Orthophosphate + Mesaconyl Coenzyme A  (mitochondrion)
   Genes: Suclg1 and Sucla2

Subsystem: C5-branched dibasic acid metabolism